Threonine and Lysine Metabolism in an organism or community that the file does not name
Subsystem of GSMM_BcATCC14579_C6 (alexjouvett/GSMM_BcATCC14579_C6), a genome-scale metabolic model of an organism or community that the file does not name. It holds 13 reactions and 18 genes.
The model file names no subsystems; reactions are grouped by the subsystem or pathway that their identifiers have in BiGG, VMH, KEGG or MetaCyc, so a group may be only a fragment of its pathway.

1. Aspartate kinase (ASPK), EC 2.7.2.4
   L-Aspartate + ATP <-> 4-Phospho-L-aspartate + ADP  (cytosol)
   Genes: G_WP_000448037_1 or G_WP_000692451_1

2. Aspartate-semialdehyde dehydrogenase (ASAD), EC 1.2.1.11
   L-Aspartate 4-semialdehyde + NADP+ + Phosphate <-> 4-Phospho-L-aspartate + H+ + NADPH  (cytosol)
   Genes: G_WP_000414846_1

3. Homoserine dehydrogenase (NADPH) (HSDy), EC 1.1.1.3
   L-Homoserine + NADP+ <-> L-Aspartate 4-semialdehyde + H+ + NADPH  (cytosol)
   Genes: G_WP_000659109_1 or G_WP_000701770_1

4. Dihydrodipicolinate synthase (DHDPS)
   L-Aspartate 4-semialdehyde + Pyruvate -> 2,3-Dihydrodipicolinate + H+ + 2 H2O  (cytosol)
   Genes: G_WP_000564763_1 or G_WP_001169452_1

5. Dihydrodipicolinate reductase (NADPH) (DHDPRy), EC 1.3.1.26
   2,3-Dihydrodipicolinate + H+ + NADPH -> NADP+ + 2,3,4,5-Tetrahydrodipicolinate  (cytosol)
   Genes: G_WP_000658813_1

6. Tetrahydrodipicolinate succinylase (THDPS), EC 2.3.1.117
   H2O + Succinyl-CoA + 2,3,4,5-Tetrahydrodipicolinate -> CoA + N-Succinyl-2-L-amino-6-oxoheptanedioate  (cytosol)

7. Succinyldiaminopimelate transaminase (SDPTA), EC 2.6.1.17
   2-Oxoglutarate + N-Succinyl-LL-2,6-diaminoheptanedioate <-> L-Glutamate + N-Succinyl-2-L-amino-6-oxoheptanedioate  (cytosol)
   Genes: G_WP_000222692_1 or G_WP_000887931_1

8. Homoserine kinase (HSK), EC 2.7.1.39
   ATP + L-Homoserine -> ADP + H+ + O-Phospho-L-homoserine  (cytosol)
   Genes: G_WP_000612682_1

9. Threonine synthase (THRS), EC 4.2.3.1
   H2O + O-Phospho-L-homoserine -> Phosphate + L-Threonine  (cytosol)
   Genes: G_WP_000276434_1

10. Succinyl-diaminopimelate desuccinylase (SDPDS), EC 3.5.1.18
   H2O + N-Succinyl-LL-2,6-diaminoheptanedioate -> LL-2,6-Diaminoheptanedioate + Succinate  (cytosol)
   Genes: G_WP_000436698_1 or G_WP_001274260_1

11. Diaminopimelate epimerase (DAPE), EC 5.1.1.7
   LL-2,6-Diaminoheptanedioate <-> Meso-2,6-Diaminoheptanedioate  (cytosol)
   Genes: G_WP_000077401_1 or G_WP_000849327_1

12. Diaminopimelate decarboxylase (DAPDC), EC 4.1.1.20
   Meso-2,6-Diaminoheptanedioate + H+ -> CO2 + L-Lysine  (cytosol)
   Genes: G_WP_000280679_1

13. Lysine decarboxylase (LYSDC), EC 4.1.1.18
   H+ + L-Lysine -> 1,5-Diaminopentane + CO2  (cytosol)
   Genes: G_WP_001075300_1

Genes: G_WP_000414846_1, G_WP_000448037_1, G_WP_000692451_1, G_WP_000280679_1, G_WP_000077401_1, G_WP_000849327_1, G_WP_000658813_1, G_WP_000564763_1, G_WP_001169452_1, G_WP_000659109_1, G_WP_000701770_1, G_WP_000612682_1, G_WP_001075300_1, G_WP_000436698_1, G_WP_001274260_1, G_WP_000222692_1, G_WP_000887931_1, G_WP_000276434_1